De Novo Triacylglycerol Biosynthesis TG(15:0/18:3(6Z,9Z,12Z)/18:4(6Z,9Z,12Z,15Z)) (SMP0017349, PW018224)

Organism: Homo sapiens
Category: Metabolic

Summary:
A triglyceride (TG, triacylglycerol, TAG, or triacylglyceride) is an ester derived from glycerol and three fatty acids. Triglycerides are the main constituents of body fat in humans and other animals, as well as vegetable fat. They are also present in the blood to enable the bidirectional transference of adipose fat and blood glucose from the liver, and are a major component of human skin oils. (Wikipedia) De novo biosynthesis of triglycerides is also known as the phosphatidic acid pathway, and it is mainly associated with the liver and adipose tissue. All membrane-localized enzymes are coloured dark green in the image. First, dihydroxyacetone phosphate (or glycerone phosphate) from glycolysis is used by the cytosolic enzyme glycerol-3-phosphate dehydrogenase [NAD(+)] to synthesize sn-glycerol 3-phosphate. Second, the mitochondrial outer membrane enzyme glycerol-3-phosphate acyltransferase esterifies an acyl-group to the sn-1 position of sn-glycerol 3-phosphate to form 1-acyl-sn-glycerol 3-phosphate (lysophosphatidic acid or LPA). The next three steps are localized to the endoplasmic reticulum membrane. The enzyme 1-acyl-sn-glycerol-3-phosphate acyltransferase converts LPA into phosphatidic acid (1,2-diacyl-sn-glycerol 3-phosphate) by esterifying an acyl-group to the sn-2 position of the glycerol backbone. Next, magnesium-dependent phosphatidate phosphatase catalyzes the conversion of phosphatidic acid into diacylglycerol. Last, the enzyme diacylglycerol O-acyltransferase synthesizes triacylglycerol from diacylglycerol and a fatty acyl-CoA.

Steps:
1. NADH + Dihydroxyacetone phosphate + Hydrogen Ion => NAD + Glycerol 3-phosphate; catalyst: Glycerol-3-phosphate dehydrogenase [NAD(+)], cytoplasmic (GPD1)
2. Pentadecanoyl-CoA + Glycerol 3-phosphate => Coenzyme A + LPA(15:0/0:0); catalyst: Glycerol-3-phosphate acyltransferase 1, mitochondrial (GPAM)
3. LPA(15:0/0:0) + gamma-Linolenoyl-CoA => Coenzyme A + PA(15:0/18:3(6Z,9Z,12Z)); catalyst: 1-acyl-sn-glycerol-3-phosphate acyltransferase alpha (AGPAT1)
4. PA(15:0/18:3(6Z,9Z,12Z)) + Water => DG(15:0/18:3(6Z,9Z,12Z)/0:0) + Phosphate; catalyst: Phosphatidate phosphatase LPIN1 (LPIN1)
5. DG(15:0/18:3(6Z,9Z,12Z)/0:0) + Stearidonoyl-CoA => Coenzyme A + TG(15:0/18:3(6Z,9Z,12Z)/18:4(6Z,9Z,12Z,15Z)); catalyst: Diacylglycerol O-acyltransferase 1 (DGAT1)

Linked pathways:
Glycolysis via Dihydroxyacetone phosphate

Proteins:
Glycerol-3-phosphate acyltransferase 1, mitochondrial (GPAM, Q9HCL2); Glycerol-3-phosphate dehydrogenase [NAD(+)], cytoplasmic (GPD1, P21695); 1-acyl-sn-glycerol-3-phosphate acyltransferase alpha (AGPAT1, Q99943); Diacylglycerol O-acyltransferase 1 (DGAT1, O75907); Phosphatidate phosphatase LPIN1 (LPIN1, Q14693)

Metabolites:
Coenzyme A; DG(15:0/18:3(6Z,9Z,12Z)/0:0); Dihydroxyacetone phosphate; Glycerol 3-phosphate; Hydrogen Ion; LPA(15:0/0:0); NAD; NADH; PA(15:0/18:3(6Z,9Z,12Z)); Pentadecanoyl-CoA; Phosphate; Stearidonoyl-CoA; TG(15:0/18:3(6Z,9Z,12Z)/18:4(6Z,9Z,12Z,15Z)); Water; gamma-Linolenoyl-CoA

References:
PMID 18238778, PMID 21873652, PMID 16214399, PMID 8944226, PMID 24549054, PMID 7772607, PMID 14702039, PMID 17974005